Cardiolipin Biosynthesis CL(18:1(9Z)/18:2(9Z,12Z)/18:0/18:4(6Z,9Z,12Z,15Z)) (SMP0214816)

Organism: Homo sapiens
Category: Metabolite Pathway / Metabolic

Description
Cardiolipin (CL) is an important component of the inner mitochondrial membrane where it constitutes about 20% of the total lipid composition. It is essential for the optimal function of numerous enzymes that are involved in mitochondrial energy metabolism (Wikipedia). Cardiolipin biosynthesis occurs mainly in the mitochondria, but there also exists an alternative synthesis route for CDP-diacylglycerol that takes place in the endoplasmic reticulum. This second route may supplement this pathway. All membrane-localized enzymes are coloured dark green in the image. First, dihydroxyacetone phosphate (or glycerone phosphate) from glycolysis is used by the cytosolic enzyme glycerol-3-phosphate dehydrogenase [NAD(+)] to synthesize sn-glycerol 3-phosphate. Second, the mitochondrial outer membrane enzyme glycerol-3-phosphate acyltransferase esterifies an acyl-group to the sn-1 position of sn-glycerol 3-phosphate to form 1-acyl-sn-glycerol 3-phosphate (lysophosphatidic acid or LPA). Third, the enzyme 1-acyl-sn-glycerol-3-phosphate acyltransferase converts LPA into phosphatidic acid (PA or 1,2-diacyl-sn-glycerol 3-phosphate) by esterifying an acyl-group to the sn-2 position of the glycerol backbone. PA is then transferred to the inner mitochondrial membrane to continue cardiolipin synthesis. Fourth, magnesium-dependent phosphatidate cytidylyltransferase catalyzes the conversion of PA into CDP-diacylglycerol. Fifth, CDP-diacylglycerol--glycerol-3-phosphate 3-phosphatidyltransferase synthesizes phosphatidylglycerophosphate (PGP). Sixth, phosphatidylglycerophosphatase and protein-tyrosine phosphatase dephosphorylates PGP to form phosphatidylglycerol (PG). Last, cardiolipin synthase catalyzes the synthesis of cardiolipin by transferring a phosphatidyl group from a second CDP-diacylglycerol to PG. It requires a divalent metal cation cofactor.

Reactions among these elements
1. Dihydroxyacetone phosphate + NADH => Glycerol 3-phosphate + NAD; enzyme: Glycerol-3-phosphate dehydrogenase [NAD(+)], cytoplasmic (GPD1)
2. Oleoyl-CoA + Glycerol 3-phosphate => Coenzyme A + LysoPA(18:1(9Z)/0:0); enzyme: Glycerol-3-phosphate acyltransferase (GPAM), glycerol-3-phosphate acyltransferase
3. LysoPA(18:1(9Z)/0:0) + Linoleoyl-CoA => PA(18:1(9Z)/18:2(9Z,12Z)) + Coenzyme A; enzyme: 1-Acyl-sn-glycerol-3-phosphate acyltransferase epsilon (AGPAT5)
4. Cytidine triphosphate + PA(18:1(9Z)/18:2(9Z,12Z)) => Pyrophosphate + CDP-DG(18:1(9Z)/18:2(9Z,12Z)); enzyme: Phosphatidate cytidylyltransferase 2 (CDS2)
5. CDP-DG(18:1(9Z)/18:2(9Z,12Z)) + Glycerol 3-phosphate => PGP(18:1(9Z)/18:2(9Z,12Z)) + Cytidine monophosphate; enzyme: CDP-diacylglycerol--glycerol-3-phosphate 3-phosphatidyltransferase, mitochondrial (PGS1)

Proteins
Glycerol-3-phosphate dehydrogenase [NAD(+)], cytoplasmic (GPD1, P21695); 1-Acyl-sn-glycerol-3-phosphate acyltransferase epsilon (AGPAT5, Q9NUQ2); Phosphatidate cytidylyltransferase 2 (CDS2, O95674); CDP-diacylglycerol--glycerol-3-phosphate 3-phosphatidyltransferase, mitochondrial (PGS1, Q32NB8); Phosphatidylglycerophosphatase and protein-tyrosine phosphatase 1 (PTPMT1, Q8WUK0); Cardiolipin synthase (CRLS1, Q9UJA2); Glycerol-3-phosphate acyltransferase

Genes in the diagram
GPAM

Metabolites
CDP-DG(18:1(9Z)/18:2(9Z,12Z)); Coenzyme A; Cytidine monophosphate; Cytidine triphosphate; Dihydroxyacetone phosphate; Glycerol 3-phosphate; Hydrogen Ion; Linoleoyl-CoA; LysoPA(18:1(9Z)/0:0); NAD; NADH; Oleoyl-CoA; PA(18:1(9Z)/18:2(9Z,12Z)); PG(16:0/16:0); PGP(18:1(9Z)/18:2(9Z,12Z)); Phosphate; Pyrophosphate; Water

References
PMID 16678169, PMID 21173190, PMID 22409430, PMID 18238778, PMID 16460752, PMID 24549054, PMID 7772607, PMID 14702039, PMID 17974005